Folate Metabolism in an organism or community that the file does not name
Subsystem of lane122s000600_bin.5.s (franciscozorrilla/soil_auxo), a genome-scale metabolic model of an organism or community that the file does not name. It holds 6 reactions and 7 genes.
The model file names no subsystems; reactions are grouped by the subsystem or pathway that their identifiers have in BiGG, VMH, KEGG or MetaCyc, so a group may be only a fragment of its pathway.

- Folate + NADPH + H+ → 7,8-Dihydrofolate + NADP+ in the cytosol. Folate reductase (EC 1.5.1.3), encoded by NODE_785_length_1676_cov_1_670419_2.
- Glycolaldehyde + H2O + NAD+ → Glycolate + 2 H+ + NADH in the cytosol. Glycolaldehyde dehydrogenase (EC 1.2.1.21), encoded by NODE_1009_length_1392_cov_1_355133_1 or NODE_11_length_4970_cov_1_562641_1.
- Glycine + NAD+ + 5,6,7,8-Tetrahydrofolate → CO2 + 5,10-Methylenetetrahydrofolate + NADH + Ammonium in the cytosol. Glycine Cleavage System (EC 1.4.4.2, 1.8.1.4, 2.1.2.10), encoded by NODE_442_length_2084_cov_1_226208_1 or (NODE_33_length_4218_cov_1_206230_1 and NODE_679_length_1778_cov_0_936508_2).
- 2 H+ + 5,10-Methylenetetrahydrofolate + NADH → 5-Methyltetrahydrofolate + NAD+ in the cytosol. 5,10-methylenetetrahydrofolate reductase (NADH) (EC 1.5.1.20), encoded by NODE_1016_length_1366_cov_2_047324_3.
- 2 H+ + 5,10-Methylenetetrahydrofolate + NADPH → 5-Methyltetrahydrofolate + NADP+ in the cytosol. 5 10 methylenetetrahydrofolatereductase  NADPH (EC 1.5.1.20), encoded by NODE_1016_length_1366_cov_2_047324_3.
- 2-Amino-4-hydroxy-6-(erythro-1,2,3-trihydroxypropyl)dihydropteridine triphosphate + 3 H2O → Dihydroneopterin + 2 H+ + 3 Phosphate in the cytosol. Alkaline phosphatase  Dihydroneopterin (EC 3.1.3.1), no gene assigned.

Genes: NODE_785_length_1676_cov_1_670419_2, NODE_1009_length_1392_cov_1_355133_1, NODE_11_length_4970_cov_1_562641_1, NODE_442_length_2084_cov_1_226208_1, NODE_33_length_4218_cov_1_206230_1, NODE_679_length_1778_cov_0_936508_2, NODE_1016_length_1366_cov_2_047324_3